bin15.mdl (vicru93/Community-scale-metabolic-modelling-in-AD): Phenylalanine, tyrosine and tryptophan biosynthesis
Organism: an organism or community that the file does not name
3 reactions.
The model file names no subsystems; reactions are grouped by the subsystem or pathway that their identifiers have in BiGG, VMH, KEGG or MetaCyc, so a group may be only a fragment of its pathway.

1. Chorismate pyruvatemutase, EC 5.4.99.5
   Chorismate -> Prephenate  (cytosol)
   Rhea 13900; KEGG R01715; MetaNetX MNXR96708

2. Prephenate:NADP+ oxidoreductase(decarboxylating), EC 1.3.1.13
   Prephenate + NADP -> p-hydroxyphenylpyruvate + NADPH + CO2  (cytosol)
   Rhea 21643; KEGG R01730; MetaNetX MNXR103122

3. prephenate hydro-lyase (decarboxylating; phenylpyruvate-forming), EC 4.2.1.91, 4.2.1.51
   H+ + Prephenate -> H2O + CO2 + Phenylpyruvate  (cytosol)
   Rhea 21651; KEGG R01373; MetaNetX MNXR138717, MNXR126086